A KEGG organism pathway
Organism: Cyanobacterium endosymbiont of Epithemia clementina (Prokaryotes > Bacteria > Cyanobacteriota > unclassified Cyanobacteria)
Genes are placed on KEGG's reference pathway by orthology. The organism may not use every step.
Only part of this genome's gene assignments is listed here.

Reactions:
(5S,6S)-6-Amino-5-hydroxycyclohexa-1,3-diene-1-carboxylate <=> (1R,6S)-6-Amino-5-oxocyclohex-2-ene-1-carboxylate (R09707, EC 5.3.3.17). Catalysed by trans-2,3-dihydro-3-hydroxyanthranilate isomerase: P3F56_06595.
Chorismate => Anthranilate. Chorismate + L-Glutamine <=> Anthranilate + Pyruvate + L-Glutamate (R00986, EC 4.1.3.27). Catalysed by anthranilate synthase component I: trpE (P3F56_07730).

The pathway described above: Phenazine biosynthesis - Cyanobacterium endosymbiont of Epithemia clementina
KEGG pathway ceec00405
Class: Metabolism > Biosynthesis of other secondary metabolites
